Path2Models BMID000000140748: Cyanoamino acid metabolism
Organism: Burkholderia pseudomallei MSHR346
9 reactions and 12 genes.
The model assigns no subsystems; reactions are grouped by the KEGG pathway of their KEGG reaction, so a group may be only a fragment of its pathway. Arrows are two-way because the pipeline did not curate directions.

1. 5,10-Methylenetetrahydrofolate:glycine hydroxymethyltransferase (MNXR2619_i), EC 2.1.2.1
   (6R)-5,10-methylenetetrahydrofolate + H2O + glycine <-> L-serine + (6S)-5,6,7,8-tetrahydrofolate  (intracellular)
   Genes: GBP346_A3374 or GBP346_A4098 or MetaCyc_GHVQ_3366_MONOMER

2. alpha-Aminopropiononitrile aminohydrolase (MNXR35865_i), EC 3.5.5.1
   H(+) + 2 H2O + alpha-aminopropionitrile <-> NH4(+) + alanine  (intracellular)
   Genes: GBP346_A3467

3. L-Asparagine amidohydrolase (MNXR842_i), EC 3.5.1.1, 3.5.1.38, 3.5.5.4
   NH4(+) + L-aspartate(1-) <-> L-asparagine zwitterion + H2O  (intracellular)
   Genes: GBP346_A2376 or GBP346_A0649 or MetaCyc_GHVQ_2369_MONOMER

4. L-aspartate:ammonia ligase (AMP-forming) (MNXR844_i), EC 6.3.1.1, 6.3.5.4
   H(+) + diphosphate(3-) + AMP + L-asparagine zwitterion <-> NH4(+) + ATP + L-aspartate(1-)  (intracellular)
   Genes: GBP346_A0649 or GBP346_A2376 or MetaCyc_GHVQ_1938_MONOMER or MetaCyc_GHVQ_648_MONOMER

5. gamma-Amino-gamma-cyanobutanoate aminohydrolase (MNXR59296_i), EC 3.5.5.1
   2 H2O + gamma-Amino-gamma-cyanobutanoate <-> NH4(+) + glutamate(1-)  (intracellular)
   Genes: GBP346_A3467

6. (5-Glutamyl)-peptide:amino-acid 5-glutamyltransferase (MNXR41383_i), EC 2.3.2.2
   H2O + gamma-Glutamyl-beta-cyanoalanine <-> H(+) + 3-cyano-L-alaninate + L-glutamate  (intracellular)
   Genes: GBP346_A0375 or GBP346_A0661

7. gamma-Glutamyl-beta-aminopropiononitrile amidohydrolase (MNXR59575_i), EC 2.3.2.2
   H2O + gamma-glutamyl-beta-aminopropiononitrile <-> β-aminopropionitrile + L-glutamate  (intracellular)
   Genes: GBP346_A0375 or GBP346_A0661

8. RXN-5341.c (MNXR22682_i), EC 3.2.1.21
   H2O + linamarin <-> beta-D-glucose + 2-hydroxy-2-methylpropanenitrile  (intracellular)
   Genes: MetaCyc_GHVQ_1077_MONOMER

9. RXN-9674.c (MNXR23958_i), EC 3.2.1.21
   beta-D-glucose + (2R)-2-hydroxy-2-methylbutanenitrile <-> lotaustralin + H2O  (intracellular)
   Genes: MetaCyc_GHVQ_1077_MONOMER